2-oxoisovalerate decarboxylation to isobutanoyl-CoA in an organism or community that the file does not name
Subsystem of GCA_900475675.1 (dienerlab/2026_strain_course), a genome-scale metabolic model of an organism or community that the file does not name. It holds 7 reactions and 6 genes.

- Pyruvate + NAD + CoA -> CO2 + NADH + Acetyl-CoA in the cytosol. pyruvate:NAD+ 2-oxidoreductase (CoA-acetylating) (EC 1.8.1.4), encoded by LS483403_1_756 and LS483403_1_757.
- NAD + Glycine + Tetrahydrofolate -> CO2 + NADH + NH3 + 5-10-Methylenetetrahydrofolate in the cytosol. glycine synthase (EC 1.8.1.4), encoded by LS483403_1_759.
- NAD + Dihydrolipoamide <-> H+ + NADH + Lipoamide in the cytosol. Dihydrolipoamide:NAD+ oxidoreductase (EC 1.8.1.4), encoded by LS483403_1_121 or LS483403_1_130 or LS483403_1_759 or LS483403_1_863.
- H+ + NAD + CoA + 2-Oxoadipate -> CO2 + NADH + Glutaryl-CoA in the cytosol. 2-oxoadipate dehydrogenase complex (EC 1.8.1.4), encoded by LS483403_1_121 or LS483403_1_130 or LS483403_1_759 or LS483403_1_863.
- NAD + Dihydrolipolprotein <-> H+ + NADH + Lipoylprotein in the cytosol. dihydrolipoylprotein:NAD+ oxidoreductase (EC 1.8.1.4), encoded by LS483403_1_121 or LS483403_1_130 or LS483403_1_759 or LS483403_1_863.
- NAD + 2-Oxoglutarate + CoA -> CO2 + NADH + Succinyl-CoA in the cytosol. 2-Oxoglutarate dehydrogenase complex (EC 1.8.1.4), encoded by LS483403_1_121 or LS483403_1_130 or LS483403_1_759 or LS483403_1_863.
- NAD + Dihydrolipoamide-E <-> H+ + NADH + Enzyme N6-(lipoyl)lysine in the cytosol. enzyme N6-(dihydrolipoyl)lysine:NAD+ oxidoreductase (EC 1.8.1.4), encoded by LS483403_1_121 or LS483403_1_130 or LS483403_1_759 or LS483403_1_863.